Bile acid metabolism in Parabacteroides merdae CL03T12C32
Subsystem of AGORA2 Parabacteroides merdae CL03T12C32, a genome-scale metabolic model of Parabacteroides merdae CL03T12C32, version 2.01. It holds 3 reactions and 2 genes.
Reactions are grouped by the subsystem they have in other AGORA2 strains.

1. 7alpha,12alpha-dihydroxy-3-oxochol-4-enoate hydro-lyase (DHOCEHL)
   7alpha,12alpha-Dihydroxy-3-oxochol-4-enoate <-> H2O + 12alpha-Hydroxy-3-oxochola-4,6-dienoate  (cytoplasm)
   Genes: WP_005646726.1 or WP_005645781.1

2. Glycodeoxycholate hydrolysis by bile salt hydrolase (EC 3.5.1.24), periplasmatic (GDCABSHepp)
   Glycodeoxycholic Acid + H2O -> deoxycholic acid + Glycine + H+  (periplasm)

3. Taurodeoxycholate hydrolysis by bile salt hydrolase (EC 3.5.1.24), periplasmatic (TDCABSHepp)
   H2O + Taurodeoxycholic acid -> deoxycholic acid + Taurine  (periplasm)

Genes: WP_005646726.1, WP_005645781.1